Glycolysis in Saccharomyces cerevisiae S288C
Subsystem of ec3HP (hongzhonglu/Unified_Yeast_GEMs_Database), a genome-scale metabolic model of Saccharomyces cerevisiae S288C. It holds 84 reactions and 60 genes.
The model file names no subsystems; reactions are grouped by the subsystem or pathway that their identifiers have in BiGG, VMH, KEGG or MetaCyc, so a group may be only a fragment of its pathway.

reaction | equation | compartment | EC | gene rule | PMID
arm_r_0062: 3-methyl-2-oxobutanoate decarboxylase (arm) | 3-methyl-2-oxobutanoate + H+ => pmet_r_0062 | cytoplasm | - | PDC6 [YGR087C] or PDC1 [YLR044C] or PDC5 [YLR134W] | -
arm_r_0064: 3-methyl-2-oxopentanoate decarboxylase (arm) | (S)-3-methyl-2-oxopentanoate + H+ => pmet_r_0064 | cytoplasm | - | THI3 [YDL080C] or PDC6 [YGR087C] or PDC1 [YLR044C] or PDC5 [YLR134W] | -
r_0072No1: 4-methyl-2-oxopentanoate decarboxylase (No1) | 4-methyl-2-oxopentanoate + H+ + 3.26797e-05 prot_Q07471 => 3-methylbutanal + CO2 | cytoplasm | - | THI3 [YDL080C] | -
arm_r_0179: aldehyde dehydrogenase (isoamyl alcohol, NAD) (arm) | 3-methylbutanal + H+ + NADH => pmet_r_0179 | cytoplasm | - | ADH5 [YBR145W] or SFA1 [YDL168W] or ADH1 [YOL086C] | -
arm_r_0181: aldehyde dehydrogenase (isoamyl alcohol, NADP) (arm) | 3-methylbutanal + H+ + NADPH => pmet_r_0181 | cytoplasm | - | ADH7 [YCR105W] or ADH6 [YMR318C] | -
r_0114No1: acetyl-CoA synthetase nuclear (No1) | acetate [nucleus] + ATP [nucleus] + CoA [nucleus] + 4.45157e-06 prot_P52910 [cytoplasm] => acetyl-CoA [nucleus] + AMP [nucleus] + diphosphate [nucleus] | several | - | ACS2 [YLR153C] | -
r_0163No1: alcohol dehydrogenase (ethanol to acetaldehyde) (No1) | ethanol + NAD + 1.9425e-06 prot_P00331 => acetaldehyde + H+ + NADH | cytoplasm | - | ADH2 [YMR303C] | -
arm_r_0095: acetaldehyde condensation (arm) | 2 acetaldehyde => pmet_r_0095 | cytoplasm | - | PDC6 [YGR087C] or PDC1 [YLR044C] or PDC5 [YLR134W] | -
r_0173No1: aldehyde dehydrogenase (acetaldehyde, NADP) (No1) | acetaldehyde + H2O + NADP(+) + 1.26263e-05 prot_P54115 => acetate + 2 H+ + NADPH | cytoplasm | - | ALD6 [YPL061W] | -
arm_r_0112: acetyl-CoA synthetase (arm) | acetate + ATP + CoA => pmet_r_0112 | cytoplasm | - | ACS1 [YAL054C] or ACS2 [YLR153C] | -
arm_r_0960: pyruvate decarboxylase (acetoin-forming) (arm) | acetaldehyde + H+ + pyruvate => pmet_r_0960 | cytoplasm | - | PDC6 [YGR087C] or PDC1 [YLR044C] or PDC5 [YLR134W] | -
arm_r_2115: alcohol dehydrogenase, (acetaldehyde to ethanol) (arm) | acetaldehyde + H+ + NADH => pmet_r_2115 | cytoplasm | - | ADH5 [YBR145W] or ADH1 [YOL086C] | -
arm_r_2116: acetaldehyde dehydrogenase (arm) | acetaldehyde + H2O + NAD => pmet_r_2116 | cytoplasm | - | HFD1 [YMR110C] or ALD2 [YMR170C] or ALD5 [YER073W] or ALD4 [YOR374W] | -
arm_r_0165: mitochondrial alcohol dehydrogenase (arm) | acetaldehyde + H+ + NADH => pmet_r_0165 | mitochondrion | - | ADH4 [YGL256W] or ADH3 [YMR083W] | -
arm_r_0166: aldehyde dehydrogenase (2-methylbutanol, NAD) (arm) | 2-methylbutanal + H+ + NADH => pmet_r_0166 | cytoplasm | - | ADH5 [YBR145W] or SFA1 [YDL168W] or ADH1 [YOL086C] | -
arm_r_0167: aldehyde dehydrogenase (2-methylbutanol, NAD) (arm) | 2-methylbutanal + H+ + NADH => pmet_r_0167 | mitochondrion | - | ADH4 [YGL256W] or ADH3 [YMR083W] | -
arm_r_0168: aldehyde dehydrogenase (2-methylbutanol, NADP) (arm) | 2-methylbutanal + H+ + NADPH => pmet_r_0168 | cytoplasm | - | ADH7 [YCR105W] or YPR1 [YDR368W] or ADH6 [YMR318C] | -
arm_r_0169: aldehyde dehydrogenase (2-phenylethanol, NAD) (arm) | H+ + NADH + phenylacetaldehyde => pmet_r_0169 | cytoplasm | - | ADH5 [YBR145W] or SFA1 [YDL168W] or ADH1 [YOL086C] | -
arm_r_0170: aldehyde dehydrogenase (2-phenylethanol, NAD) (arm) | H+ + NADH + phenylacetaldehyde => pmet_r_0170 | mitochondrion | - | ADH4 [YGL256W] or ADH3 [YMR083W] | -
arm_r_0171: aldehyde dehydrogenase (2-phenylethanol, NADP) (arm) | H+ + NADPH + phenylacetaldehyde => pmet_r_0171 | cytoplasm | - | ADH7 [YCR105W] or ADH6 [YMR318C] | -
arm_r_0172: aldehyde dehydrogenase (3-aminopropanal, NAD) (arm) | 3-aminopropanal + H2O + NAD => pmet_r_0172 | cytoplasm | - | HFD1 [YMR110C] or ALD3 [YMR169C] or ALD2 [YMR170C] | -
r_0174No1: aldehyde dehydrogenase (acetylaldehyde, NAD) (No1) | acetaldehyde [mitochondrion] + H2O [mitochondrion] + NAD [mitochondrion] + 7.73754e-06 prot_P46367 [cytoplasm] => acetate [mitochondrion] + 2 H+ [mitochondrion] + NADH [mitochondrion] | several | - | ALD4 [YOR374W] | -
r_0113No1: acetyl-CoA synthetase (No1) | acetate [mitochondrion] + ATP [mitochondrion] + CoA [mitochondrion] + 4.45157e-06 prot_Q01574 [cytoplasm] => acetyl-CoA [mitochondrion] + AMP [mitochondrion] + diphosphate [mitochondrion] | several | - | ACS1 [YAL054C] | -
arm_r_0175: aldehyde dehydrogenase (acetylaldehyde, NADP) (arm) | acetaldehyde + H2O + NADP(+) => pmet_r_0175 | mitochondrion | - | ALD5 [YER073W] or ALD4 [YOR374W] | -
r_0176No1: aldehyde dehydrogenase (indole-3-acetaldehyde, NAD) (No1) | H2O [mitochondrion] + indol-3-ylacetaldehyde [mitochondrion] + NAD [mitochondrion] + 3.90851e-06 prot_P46367 [cytoplasm] => 2 H+ [mitochondrion] + indole-3-acetate [mitochondrion] + NADH [mitochondrion] | several | - | ALD4 [YOR374W] | -
r_0177No1: aldehyde dehydrogenase (indole-3-acetaldehyde, NADP) (No1) | H2O + indol-3-ylacetaldehyde + NADP(+) + 1.26263e-05 prot_P54115 => 2 H+ + indole-3-acetate + NADPH | cytoplasm | - | ALD6 [YPL061W] | -
arm_r_0178: aldehyde dehydrogenase (indole-3-acetaldehyde, NADP) (arm) | H2O + indol-3-ylacetaldehyde + NADP(+) => pmet_r_0178 | mitochondrion | - | ALD5 [YER073W] or ALD4 [YOR374W] | -
arm_r_0180: aldehyde dehydrogenase (isoamyl alcohol, NAD) (arm) | 3-methylbutanal + H+ + NADH => pmet_r_0180 | mitochondrion | - | ADH4 [YGL256W] or ADH3 [YMR083W] | -
arm_r_0182: aldehyde dehydrogenase (isobutyl alcohol, NAD) (arm) | H+ + isobutyraldehyde + NADH => pmet_r_0182 | cytoplasm | - | ADH5 [YBR145W] or SFA1 [YDL168W] or ADH1 [YOL086C] | -
arm_r_0183: aldehyde dehydrogenase (isobutyl alcohol, NAD) (arm) | H+ + isobutyraldehyde + NADH => pmet_r_0183 | mitochondrion | - | ADH4 [YGL256W] or ADH3 [YMR083W] | -
arm_r_0184: aldehyde dehydrogenase (isobutyl alcohol, NADP) (arm) | H+ + isobutyraldehyde + NADPH => pmet_r_0184 | cytoplasm | - | ADH7 [YCR105W] or ADH6 [YMR318C] | -
arm_r_0185: aldehyde dehydrogenase (phenylacetaldehyde, NAD) (arm) | H2O + NAD + phenylacetaldehyde => pmet_r_0185 | cytoplasm | - | ALD3 [YMR169C] or ALD2 [YMR170C] | -
arm_r_0186: aldehyde dehydrogenase (tryptophol, NAD) (arm) | H+ + indol-3-ylacetaldehyde + NADH => pmet_r_0186 | cytoplasm | - | ADH5 [YBR145W] or SFA1 [YDL168W] or ADH1 [YOL086C] | -
arm_r_0187: aldehyde dehydrogenase (tryptophol, NAD) (arm) | H+ + indol-3-ylacetaldehyde + NADH => pmet_r_0187 | mitochondrion | - | ADH4 [YGL256W] or ADH3 [YMR083W] | -
r_0201No1: Aminobutyraldehyde dehydrogenase (No1) | 4-aminobutanal [mitochondrion] + H2O [mitochondrion] + NAD [mitochondrion] + 3.90851e-06 prot_P46367 [cytoplasm] => gamma-aminobutyrate [mitochondrion] + 2 H+ [mitochondrion] + NADH [mitochondrion] | several | - | ALD4 [YOR374W] | -
arm_r_0366: enolase (arm) | 2-phospho-D-glyceric acid => pmet_r_0366 | cytoplasm | - | ERR2 [YPL281C] or ENO1 [YGR254W] or ENO2 [YHR174W] or ERR3 [YMR323W] or ERR1 [YOR393W] | -
r_0443No1: formaldehyde dehydrogenase (No1) | formaldehyde + glutathione + NAD + 0.000217014 prot_P32771 => H+ + NADH + S-formylglutathione | cytoplasm | - | SFA1 [YDL168W] | -
r_0501No1: glycine cleavage system (No1) | L-glycine [mitochondrion] + NAD [mitochondrion] + THF [mitochondrion] + 1.6898e-07 prot_P39726 [cytoplasm] + 1.6898e-07 prot_P48015 [cytoplasm] + 1.6898e-07 prot_P09624 [cytoplasm] + 1.6898e-07 prot_P49095 [cytoplasm] => 5,10-methylenetetrahydrofolate [mitochondrion] + ammonium [mitochondrion] + CO2 [mitochondrion] + NADH [mitochondrion] | several | - | GCV3 [YAL044C] and GCV1 [YDR019C] and LPD1 [YFL018C] and GCV2 [YMR189W] | -
r_0504No1: glycine-cleavage complex (lipoamide) (No1) | H+ [mitochondrion] + L-glycine [mitochondrion] + lipoamide [mitochondrion] + 4.28009e-07 prot_P39726 [cytoplasm] + 4.28009e-07 prot_P48015 [cytoplasm] + 4.28009e-07 prot_P09624 [cytoplasm] + 4.28009e-07 prot_P49095 [cytoplasm] => CO2 [mitochondrion] + S(8)-aminomethyldihydrolipoamide [mitochondrion] | several | - | GCV3 [YAL044C] and GCV1 [YDR019C] and LPD1 [YFL018C] and GCV2 [YMR189W] | -
r_0509No1: glycine-cleavage system (lipoamide) (No1) | S(8)-aminomethyldihydrolipoamide [mitochondrion] + THF [mitochondrion] + 1.6898e-07 prot_P39726 [cytoplasm] + 1.6898e-07 prot_P48015 [cytoplasm] + 1.6898e-07 prot_P09624 [cytoplasm] + 1.6898e-07 prot_P49095 [cytoplasm] => 5,10-methylenetetrahydrofolate [mitochondrion] + ammonium [mitochondrion] + dihydrolipoamide [mitochondrion] | several | - | GCV3 [YAL044C] and GCV1 [YDR019C] and LPD1 [YFL018C] and GCV2 [YMR189W] | -
arm_r_0505: glycine-cleavage complex (lipoamide) (arm) | dihydrolipoamide + NAD => pmet_r_0505 | mitochondrion | - | (GCV3 [YAL044C] and GCV1 [YDR019C] and LPD1 [YFL018C] and GCV2 [YMR189W]) or (KGD2 [YDR148C] and LPD1 [YFL018C] and KGD1 [YIL125W]) | -
arm_r_0533: hexokinase (D-fructose:ATP) (arm) | ATP + D-fructose => pmet_r_0533 | cytoplasm | - | NGK1 [YLR446W] or HXK1 [YFR053C] or HXK2 [YGL253W] | -
arm_r_0534: hexokinase (D-glucose:ATP) (arm) | ATP + D-glucose => pmet_r_0534 | cytoplasm | - | NGK1 [YLR446W] or GLK1 [YCL040W] or HXK1 [YFR053C] or HXK2 [YGL253W] | -
arm_r_0535: hexokinase (D-mannose:ATP) (arm) | ATP + D-mannose => pmet_r_0535 | cytoplasm | - | NGK1 [YLR446W] or HXK1 [YFR053C] or HXK2 [YGL253W] | -
arm_r_0567: indole-3-pyruvate decarboxylase (arm) | H+ + indole-3-pyruvate => pmet_r_0567 | cytoplasm | - | PDC6 [YGR087C] or PDC1 [YLR044C] or PDC5 [YLR134W] | -
r_0832No1: oxoglutarate dehydrogenase (lipoamide) (No1) | 2-oxoglutarate [mitochondrion] + H+ [mitochondrion] + lipoamide [mitochondrion] + 9.99201e-06 prot_P09624 [cytoplasm] + 9.99201e-06 prot_P19262 [cytoplasm] + 9.99201e-06 prot_P20967 [cytoplasm] => CO2 [mitochondrion] + S(8)-succinyldihydrolipoamide [mitochondrion] | several | - | KGD1 [YIL125W] and KGD2 [YDR148C] and LPD1 [YFL018C] | -
r_0831No1: oxoglutarate dehydrogenase (dihydrolipoamide S-succinyltransferase) (No1) | CoA [mitochondrion] + S(8)-succinyldihydrolipoamide [mitochondrion] + 9.99201e-06 prot_P09624 [cytoplasm] + 9.99201e-06 prot_P19262 [cytoplasm] + 9.99201e-06 prot_P20967 [cytoplasm] => dihydrolipoamide [mitochondrion] + succinyl-CoA [mitochondrion] | several | - | KGD1 [YIL125W] and KGD2 [YDR148C] and LPD1 [YFL018C] | -
r_0884No1: phosphoenolpyruvate carboxykinase (No1) | ATP + oxaloacetate + 4.48029e-06 prot_P10963 => ADP + CO2 + phosphoenolpyruvate | cytoplasm | - | PCK1 [YKR097W] | -
arm_r_0962: pyruvate kinase (arm) | ADP + H+ + phosphoenolpyruvate => pmet_r_0962 | cytoplasm | - | CDC19 [YAL038W] or PYK2 [YOR347C] | -
arm_r_0366_REV: enolase (reversible) (arm) | H2O + phosphoenolpyruvate => pmet_r_0366_REV | cytoplasm | - | ERR2 [YPL281C] or ENO1 [YGR254W] or ENO2 [YHR174W] or ERR3 [YMR323W] or ERR1 [YOR393W] | -
arm_r_0907: phosphopentomutase (arm) | alpha-D-ribose 1-phosphate(2-) => pmet_r_0907 | cytoplasm | - | PGM1 [YKL127W] or PGM2 [YMR105C] or PRM15 [YMR278W] | -
arm_r_0959: pyruvate decarboxylase (arm) | H+ + pyruvate => pmet_r_0959 | cytoplasm | - | PDC6 [YGR087C] or PDC1 [YLR044C] or PDC5 [YLR134W] | -
r_0961No1: pyruvate dehydrogenase (No1) | CoA [mitochondrion] + NAD [mitochondrion] + pyruvate [mitochondrion] + 3.97393e-06 prot_P09624 [cytoplasm] + 3.97393e-06 prot_P32473 [cytoplasm] + 3.97393e-06 prot_P16387 [cytoplasm] + 3.97393e-06 prot_P16451 [cytoplasm] + 3.97393e-06 prot_P12695 [cytoplasm] => acetyl-CoA [mitochondrion] + CO2 [mitochondrion] + NADH [mitochondrion] | several | - | PDB1 [YBR221C] and PDA1 [YER178W] and LPD1 [YFL018C] and PDX1 [YGR193C] and LAT1 [YNL071W] | -
r_1030No1: tetrahydrofolate aminomethyltransferase (No1) | 5,10-methenyl-THF [mitochondrion] + H2O [mitochondrion] + 1.6898e-07 prot_P39726 [cytoplasm] + 1.6898e-07 prot_P48015 [cytoplasm] + 1.6898e-07 prot_P09624 [cytoplasm] + 1.6898e-07 prot_P49095 [cytoplasm] => 5-formyltetrahydrofolic acid [mitochondrion] + H+ [mitochondrion] | several | - | GCV3 [YAL044C] and GCV1 [YDR019C] and LPD1 [YFL018C] and GCV2 [YMR189W] | -
arm_r_0888_REV: phosphoglucomutase (reversible) (arm) | D-glucose 1-phosphate => pmet_r_0888_REV | cytoplasm | - | PGM2 [YMR105C] or PGM1 [YKL127W] | -
arm_r_0893_REV: phosphoglycerate mutase (reversible) (arm) | 2-phospho-D-glyceric acid => pmet_r_0893_REV | cytoplasm | - | YOR283W or GPM1 [YKL152C] | -
arm_r_0907_REV: phosphopentomutase (reversible) (arm) | ribose-5-phosphate => pmet_r_0907_REV | cytoplasm | - | PGM1 [YKL127W] or PGM2 [YMR105C] or PRM15 [YMR278W] | -
r_0322: D-fructose 1-phosphate D-glyceraldehyde-3-phosphate-lyase (No1) | D-fructose 1-phosphate => D-glyceraldehyde + dihydroxyacetone phosphate | cytoplasm | - | FBA1 [YKL060C] | -
r_0322_REV: D-fructose 1-phosphate D-glyceraldehyde-3-phosphate-lyase (reversible) (No1) | D-glyceraldehyde + dihydroxyacetone phosphate => D-fructose 1-phosphate | cytoplasm | - | FBA1 [YKL060C] | -
r_1054No1: triose-phosphate isomerase (No1) | dihydroxyacetone phosphate + 3.20667e-08 prot_P00942 => glyceraldehyde 3-phosphate | cytoplasm | - | TPI1 [YDR050C] | -
arm_r_0486: glyceraldehyde-3-phosphate dehydrogenase (arm) | glyceraldehyde 3-phosphate + NAD + phosphate => pmet_r_0486 | cytoplasm | - | TDH3 [YGR192C] or TDH1 [YJL052W] or TDH2 [YJR009C] | -
r_0450_REVNo1: fructose-bisphosphate aldolase (reversible) (No1) | dihydroxyacetone phosphate + glyceraldehyde 3-phosphate + 8.54701e-06 prot_P14540 => D-fructose 1,6-bisphosphate | cytoplasm | - | FBA1 [YKL060C] | -
r_0449No1: fructose-bisphosphatase (No1) | D-fructose 1,6-bisphosphate + H2O + 3.98533e-06 prot_P09201 => D-fructose 6-phosphate + phosphate | cytoplasm | - | FBP1 [YLR377C] | -
arm_r_0886: phosphofructokinase (arm) | ATP + D-fructose 6-phosphate => pmet_r_0886 | cytoplasm | - | PFK2 [YMR205C] or (PFK1 [YGR240C] and PFK2 [YMR205C]) | -
r_0467_REVNo1: glucose-6-phosphate isomerase (reversible) (No1) | D-fructose 6-phosphate + 4.05515e-07 prot_P12709 => D-glucose 6-phosphate | cytoplasm | - | PGI1 [YBR196C] | -
r_0467No1: glucose-6-phosphate isomerase (No1) | D-glucose 6-phosphate + 4.05515e-07 prot_P12709 => D-fructose 6-phosphate | cytoplasm | - | PGI1 [YBR196C] | -
arm_r_0888: phosphoglucomutase (arm) | D-glucose 6-phosphate => pmet_r_0888 | cytoplasm | - | PGM2 [YMR105C] or PGM1 [YKL127W] | -
r_0450No1: fructose-bisphosphate aldolase (No1) | D-fructose 1,6-bisphosphate + 8.54701e-06 prot_P14540 => dihydroxyacetone phosphate + glyceraldehyde 3-phosphate | cytoplasm | - | FBA1 [YKL060C] | -
r_0990_REV: sedoheptulose 1,7-bisphosphate D-glyceraldehyde-3-phosphate-lyase (reversible) (No1) | D-erythrose 4-phosphate + dihydroxyacetone phosphate => sedoheptulose 1,7-bisphosphate | cytoplasm | - | FBA1 [YKL060C] | -
r_0990: sedoheptulose 1,7-bisphosphate D-glyceraldehyde-3-phosphate-lyase (No1) | sedoheptulose 1,7-bisphosphate => D-erythrose 4-phosphate + dihydroxyacetone phosphate | cytoplasm | - | FBA1 [YKL060C] | -
r_2126No1: sedoheptulose bisphosphatase (No1) | sedoheptulose 1,7-bisphosphate + 6.61376e-05 prot_P36136 => phosphate + sedoheptulose 7-phosphate | cytoplasm | - | SHB17 [YKR043C] | -
arm_r_0887: phosphofructokinase (s7p) (arm) | ATP + sedoheptulose 7-phosphate => pmet_r_0887 | cytoplasm | - | PFK2 [YMR205C] or (PFK1 [YGR240C] and PFK2 [YMR205C]) | -
r_1054_REVNo1: triose-phosphate isomerase (reversible) (No1) | glyceraldehyde 3-phosphate + 3.20667e-08 prot_P00942 => dihydroxyacetone phosphate | cytoplasm | - | TPI1 [YDR050C] | -
r_0356No1: diphosphoglyceromutase (No1) | 1,3-bisphospho-D-glycerate + 4.82253e-07 prot_P00950 => 2,3-bisphospho-D-glyceric acid + H+ | cytoplasm | - | GPM1 [YKL152C] | -
r_0356_REVNo1: diphosphoglyceromutase (reversible) (No1) | 2,3-bisphospho-D-glyceric acid + H+ + 4.82253e-07 prot_P00950 => 1,3-bisphospho-D-glycerate | cytoplasm | - | GPM1 [YKL152C] | -
r_0892No1: phosphoglycerate kinase (No1) | 1,3-bisphospho-D-glycerate + ADP + 5.17566e-07 prot_P00560 => 3-phosphonato-D-glycerate(3-) + ATP | cytoplasm | - | PGK1 [YCR012W] | -
arm_r_0893: phosphoglycerate mutase (arm) | 3-phosphonato-D-glycerate(3-) => pmet_r_0893 | cytoplasm | - | YOR283W or GPM1 [YKL152C] | -
r_0892_REVNo1: phosphoglycerate kinase (reversible) (No1) | 3-phosphonato-D-glycerate(3-) + ATP + 5.17566e-07 prot_P00560 => 1,3-bisphospho-D-glycerate + ADP | cytoplasm | - | PGK1 [YCR012W] | -
arm_r_0486_REV: glyceraldehyde-3-phosphate dehydrogenase (reversible) (arm) | 1,3-bisphospho-D-glycerate + H+ + NADH => pmet_r_0486_REV | cytoplasm | - | TDH3 [YGR192C] or TDH1 [YJL052W] or TDH2 [YJR009C] | -
r_0506No1: glycine-cleavage complex (lipoylprotein) (No1) | H+ [mitochondrion] + L-glycine [mitochondrion] + lipoylprotein [mitochondrion] + 1.6898e-07 prot_P39726 [cytoplasm] + 1.6898e-07 prot_P48015 [cytoplasm] + 1.6898e-07 prot_P09624 [cytoplasm] + 1.6898e-07 prot_P49095 [cytoplasm] => CO2 [mitochondrion] + S(8)-aminomethyldihydrolipoylprotein [mitochondrion] | several | - | GCV3 [YAL044C] and GCV1 [YDR019C] and LPD1 [YFL018C] and GCV2 [YMR189W] | -
r_0507No1: glycine-cleavage complex (lipoylprotein) (No1) | S(8)-aminomethyldihydrolipoylprotein [mitochondrion] + THF [mitochondrion] + 1.6898e-07 prot_P39726 [cytoplasm] + 1.6898e-07 prot_P48015 [cytoplasm] + 1.6898e-07 prot_P09624 [cytoplasm] + 1.6898e-07 prot_P49095 [cytoplasm] => 5,10-methylenetetrahydrofolate [mitochondrion] + ammonium [mitochondrion] + dihydrolipoylprotein [mitochondrion] | several | - | GCV3 [YAL044C] and GCV1 [YDR019C] and LPD1 [YFL018C] and GCV2 [YMR189W] | -
r_0508No1: glycine-cleavage complex (lipoylprotein) (No1) | dihydrolipoylprotein [mitochondrion] + NAD [mitochondrion] + 1.6898e-07 prot_P39726 [cytoplasm] + 1.6898e-07 prot_P48015 [cytoplasm] + 1.6898e-07 prot_P09624 [cytoplasm] + 1.6898e-07 prot_P49095 [cytoplasm] => H+ [mitochondrion] + lipoylprotein [mitochondrion] + NADH [mitochondrion] | several | - | GCV3 [YAL044C] and GCV1 [YDR019C] and LPD1 [YFL018C] and GCV2 [YMR189W] | -
r_1070No1: UDPglucose 4-epimerase (No1) | UDP-D-glucose + 6.80828e-06 prot_P04397 => UDP-D-galactose | cytoplasm | - | GAL10 [YBR019C] | -
r_1070_REVNo1: UDPglucose 4-epimerase (reversible) (No1) | UDP-D-galactose + 6.80828e-06 prot_P04397 => UDP-D-glucose | cytoplasm | - | GAL10 [YBR019C] | -